One subsystem of AGORA2 Rikenellaceae nov ERR2221101, a genome-scale metabolic model of Rikenellaceae nov ERR2221101, version 2.01: 4 reactions and 7 genes.

- D-Fructose 1-phosphate <=> Dihydroxyacetone phosphate + D-Glyceraldehyde in the cytosol. D-Fructose 1-Phosphate D-Glyceraldehyde-3-Phosphate-Lyase (EC 4.1.2.13), encoded by ERR2221101.contigs.RAST.CDS.1277.
- GDP + H+ + D-Mannose 1-phosphate => GDP-alpha-D-mannose(2-) + phosphate in the cytosol. Mannose-1-Phosphate Guanylyltransferase (GDP) (EC 2.7.7.22), encoded by ERR2221101.contigs.RAST.CDS.1990 or ERR2221101.contigs.RAST.CDS.2708.
- D-Mannose 1-phosphate <=> D-Mannose 6-phosphate in the cytosol. Phosphomannomutase (EC 5.4.2.8), encoded by ERR2221101.contigs.RAST.CDS.2291 or ERR2221101.contigs.RAST.CDS.2408.
- D-Mannose 6-phosphate <=> D-Fructose 6-phosphate in the cytosol. Mannose-6-Phosphate Isomerase (EC 5.3.1.8), encoded by ERR2221101.contigs.RAST.CDS.937 or ERR2221101.contigs.RAST.CDS.380.

Genes: ERR2221101.contigs.RAST.CDS.1277, ERR2221101.contigs.RAST.CDS.1990, ERR2221101.contigs.RAST.CDS.2708, ERR2221101.contigs.RAST.CDS.937, ERR2221101.contigs.RAST.CDS.380, ERR2221101.contigs.RAST.CDS.2291, ERR2221101.contigs.RAST.CDS.2408

Subsystem: Fructose and mannose metabolism